Cardiolipin Biosynthesis CL(14:0/16:0/i-17:0/i-20:0) (SMP0200046)

Organism: Homo sapiens
Category: Metabolite Pathway / Metabolic

Description:
Cardiolipin (CL) is an important component of the inner mitochondrial membrane where it constitutes about 20% of the total lipid composition. It is essential for the optimal function of numerous enzymes that are involved in mitochondrial energy metabolism (Wikipedia). Cardiolipin biosynthesis occurs mainly in the mitochondria, but there also exists an alternative synthesis route for CDP-diacylglycerol that takes place in the endoplasmic reticulum. This second route may supplement this pathway. All membrane-localized enzymes are coloured dark green in the image. First, dihydroxyacetone phosphate (or glycerone phosphate) from glycolysis is used by the cytosolic enzyme glycerol-3-phosphate dehydrogenase [NAD(+)] to synthesize sn-glycerol 3-phosphate. Second, the mitochondrial outer membrane enzyme glycerol-3-phosphate acyltransferase esterifies an acyl-group to the sn-1 position of sn-glycerol 3-phosphate to form 1-acyl-sn-glycerol 3-phosphate (lysophosphatidic acid or LPA). Third, the enzyme 1-acyl-sn-glycerol-3-phosphate acyltransferase converts LPA into phosphatidic acid (PA or 1,2-diacyl-sn-glycerol 3-phosphate) by esterifying an acyl-group to the sn-2 position of the glycerol backbone. PA is then transferred to the inner mitochondrial membrane to continue cardiolipin synthesis. Fourth, magnesium-dependent phosphatidate cytidylyltransferase catalyzes the conversion of PA into CDP-diacylglycerol. Fifth, CDP-diacylglycerol--glycerol-3-phosphate 3-phosphatidyltransferase synthesizes phosphatidylglycerophosphate (PGP). Sixth, phosphatidylglycerophosphatase and protein-tyrosine phosphatase dephosphorylates PGP to form phosphatidylglycerol (PG). Last, cardiolipin synthase catalyzes the synthesis of cardiolipin by transferring a phosphatidyl group from a second CDP-diacylglycerol to PG. It requires a divalent metal cation cofactor.

Proteins:
Glycerol-3-phosphate dehydrogenase [NAD(+)], cytoplasmic (GPD1, P21695); 1-Acyl-sn-glycerol-3-phosphate acyltransferase epsilon (AGPAT5, Q9NUQ2); Phosphatidate cytidylyltransferase 2 (CDS2, O95674); CDP-diacylglycerol--glycerol-3-phosphate 3-phosphatidyltransferase, mitochondrial (PGS1, Q32NB8); Phosphatidylglycerophosphatase and protein-tyrosine phosphatase 1 (PTPMT1, Q8WUK0); Cardiolipin synthase (CRLS1, Q9UJA2); Glycerol-3-phosphate acyltransferase

Genes in the diagram:
GPAM

Metabolites:
CDP-DG(14:0/16:0); CDP-DG(i-17:0/i-20:0); Coenzyme A; Cytidine monophosphate; Cytidine triphosphate; Dihydroxyacetone phosphate; Glycerol 3-phosphate; Hydrogen Ion; LysoPA(14:0/0:0); NAD; NADH; PA(14:0/16:0); PG(16:0/16:0); PGP(14:0/16:0); Phosphate; Pyrophosphate; Tetradecanoyl-CoA ; Water

Reactions among these elements:
1. Dihydroxyacetone phosphate + NADH => Glycerol 3-phosphate + NAD; catalyst: Glycerol-3-phosphate dehydrogenase [NAD(+)], cytoplasmic (GPD1)
2. CDP-DG(14:0/16:0) + Glycerol 3-phosphate => PGP(14:0/16:0) + Cytidine monophosphate; catalyst: CDP-diacylglycerol--glycerol-3-phosphate 3-phosphatidyltransferase, mitochondrial
3. Tetradecanoyl-CoA  + Glycerol 3-phosphate => Coenzyme A + LysoPA(14:0/0:0); catalyst: Glycerol-3-phosphate acyltransferase (GPAM), glycerol-3-phosphate acyltransferase

References:
PMID 16678169, PMID 21173190, PMID 22409430, PMID 16460752, PMID 24549054, PMID 7772607, PMID 14702039, PMID 17974005